A KEGG organism pathway
Organism: Streptococcus pneumoniae SPN994038 (serotype 3) (Prokaryotes > Bacteria > Bacilli > Streptococcus)
Projected from a reference pathway through KEGG orthologs, so not all of it need apply to this organism.

Reaction sequence 1 (genes listed for only part of it):
1) D-Ribulose 5-phosphate + Formaldehyde => D-arabino-Hex-3-ulose 6-phosphate. Reaction R05338. No gene is listed for this step.
2) D-arabino-Hex-3-ulose 6-phosphate => D-Fructose 6-phosphate. Reaction R05339. No gene is listed for this step.
3) D-Fructose 6-phosphate => D-Fructose 1,6-bisphosphate. ATP + D-Fructose 6-phosphate <=> ADP + D-Fructose 1,6-bisphosphate (R00756, EC 2.7.1.11). Catalysed by 6-phosphofructokinase 1: pfk (SPN994038_07930).
4) D-Fructose 1,6-bisphosphate <=> D-Glyceraldehyde 3-phosphate. D-Fructose 1,6-bisphosphate <=> Glycerone phosphate + D-Glyceraldehyde 3-phosphate (R01068, EC 4.1.2.13). Catalysed by fructose-bisphosphate aldolase, class II: fba (SPN994038_05430).

Further reactions:
* Glycine => L-Serine. 5,10-Methylenetetrahydrofolate + Glycine + H2O <=> Tetrahydrofolate + L-Serine (R00945, EC 2.1.2.1). Catalysed by glycine hydroxymethyltransferase: glyA (SPN994038_09110).
* 2-Phospho-D-glycerate <=> Phosphoenolpyruvate. 2-Phospho-D-glycerate <=> Phosphoenolpyruvate + H2O (R00658, EC 4.2.1.11). Catalysed by enolase 1/2/3: SPN994038_09440, eno (SPN994038_10220).
* Phosphoenolpyruvate => Oxaloacetate. Orthophosphate + Oxaloacetate <=> H2O + Phosphoenolpyruvate + CO2 (R00345, EC 4.1.1.31). Catalysed by phosphoenolpyruvate carboxylase: ppc (SPN994038_09680).
* Acetate <=> Acetyl phosphate. ATP + Acetate <=> ADP + Acetyl phosphate (R00315, EC 2.7.2.1). Catalysed by acetate kinase: ackA (SPN994038_17930).
* Acetyl phosphate <=> Acetyl-CoA. Acetyl-CoA + Orthophosphate <=> CoA + Acetyl phosphate (R00230, EC 2.3.1.8). Catalysed by phosphate acetyltransferase: pta (SPN994038_09980).
* L-Serine => 5,10-Methylenetetrahydromethanopterin. L-Serine + 5,6,7,8-Tetrahydromethanopterin <=> 5,10-Methylenetetrahydromethanopterin + Glycine + H2O (R09099, EC 2.1.2.1). Catalysed by glycine hydroxymethyltransferase: glyA.
* 2-Phospho-D-glycerate <=> 3-Phospho-D-glycerate (R01518, EC 5.4.2.11). Catalysed by 2,3-bisphosphoglycerate-dependent phosphoglycerate mutase: gpmA (SPN994038_14400).

The pathway described above: Methane metabolism - Streptococcus pneumoniae SPN994038 (serotype 3)
KEGG pathway spnm00680
Class: Metabolism > Energy metabolism

Methane is metabolized principally by methanotrophs and methanogens in the global carbon cycle. Methanotrophs consume methane as the only source of carbon, while methanogens produce methane as a metabolic byproduct. Methylotrophs, which are microorganisms that can obtain energy for growth by oxidizing one-carbon compounds, such as methanol and methane, are situated between methanotrophs and methanogens. Methanogens can obtain energy for growth by converting a limited number of substrates to methane under anaerobic conditions. Three types of methanogenic pathways are known: CO2 to methane, methanol to methane, and acetate to methane. Methanogens use 2-mercaptoethanesulfonate (CoM; coenzyme M) as the terminal methyl carrier in methanogenesis and have four enzymes for CoM biosynthesis. Coenzyme B-Coenzyme M heterodisulfide reductase (Hdr), requiring for the final reaction steps of methanogenic pathway, is divided into two types: cytoplasmic HdrABC in most methanogens and membrane-bound HdrED in Methanosarcina species. In methanotrophs and methyltrophs methane is oxidized to form formaldehyde, which is at the diverging point for further oxidation to CO2 for energy source and assimilation for biosynthesis. There are three pathways that convert formaldehyde to C2 or C3 compounds: serine pathway, ribulose monophosphate pathway, and xylulose monophosphate pathway. The first two pathways are found in prokaryotes and the third is found in yeast. As a special case of methylotrophs, various amines can be used as carbon sources in trimethylamine metabolism.
